One subsystem of Metabolic_model_2008_MOPS_glycerol_lb1000_GPR (medeirosfilho1/Integration-paeruginosa), a genome-scale metabolic model of Pseudomonas aeruginosa PAO1: 5 reactions and 5 genes.
The model file names no subsystems; reactions are grouped by the subsystem or pathway that their identifiers have in BiGG, VMH, KEGG or MetaCyc, so a group may be only a fragment of its pathway.

1. precorrin-3B C17-methyltransferase, EC 2.1.1.131
   S-Adenosyl-L-methionine + Precorrin 3B -> S-Adenosyl-L-homocysteine + 3 H+ + Precorrin 4  (cytosol)
   Genes: cobJ [PA2903]

2. precorrin-4 C11-methyltransferase, EC 2.1.1.133
   S-Adenosyl-L-methionine + Precorrin 4 -> S-Adenosyl-L-homocysteine + H+ + Precorrin 5  (cytosol)
   Genes: cobM [PA2948]

3. precorrin-2 C20-methyltransferase, EC 2.1.1.130
   S-Adenosyl-L-methionine + dihydrosirohydrochlorin -> S-Adenosyl-L-homocysteine + H+ + Precorrin 3 A  (cytosol)
   Genes: cobI [PA2904]

4. precorrin-6A reductase, EC 1.3.1.54
   H+ + NADPH + Precorrin 6A -> NADP+ + Precorrin 6B  (cytosol)
   Genes: PA2909

5. precorrin-6Y C5,15-methyltransferase (decarboxylating), EC 2.1.1.132
   2 S-Adenosyl-L-methionine + Precorrin 6B -> 2 S-Adenosyl-L-homocysteine + CO2 + 2 H+ + Precorrin 8  (cytosol)
   Genes: cobL [PA2907]

Genes: cobM, cobJ, cobI, PA2909, cobL

Subsystem: Porphyrin and chlorophyll metabolism